Pathway: Fatty acid biosynthesis - Streptococcus pyogenes M1 GAS (serotype M1)
KEGG pathway spy00061
Organism: Streptococcus pyogenes M1 GAS (serotype M1) (Prokaryotes > Bacteria > Bacilli > Streptococcus)
The steps and any description are KEGG's general ones. This genome's genes are matched to them by orthology.
Class: Metabolism > Lipid metabolism

Fatty acid biosynthesis, elongation (module M00083, complete in this genome)
1. Acetyl-[acyl-carrier protein] + Malonyl-[acyl-carrier protein] => Acetoacetyl-[acp]. Acetyl-[acyl-carrier protein] + Malonyl-[acyl-carrier protein] <=> Acetoacetyl-[acp] + CO2 + Acyl-carrier protein (R04355, EC 2.3.1.179). Catalysed by 3-oxoacyl-[acyl-carrier-protein] synthase II: fabF (SPy_1748).
2. Acetoacetyl-[acp] <=> (3R)-3-Hydroxybutanoyl-[acyl-carrier protein]. (3R)-3-Hydroxybutanoyl-[acyl-carrier protein] + NADP+ <=> Acetoacetyl-[acp] + NADPH + H+ (R04533, EC 1.1.1.100). Catalysed by 3-oxoacyl-[acyl-carrier protein] reductase: SPy_0440, fabG (SPy_1749).
3. (3R)-3-Hydroxybutanoyl-[acyl-carrier protein] <=> But-2-enoyl-[acyl-carrier protein]. (3R)-3-Hydroxybutanoyl-[acyl-carrier protein] <=> But-2-enoyl-[acyl-carrier protein] + H2O (R04428, EC 4.2.1.59). Catalysed by 3-hydroxyacyl-[acyl-carrier-protein] dehydratase: fabZ (SPy_1746).
4. But-2-enoyl-[acyl-carrier protein] <=> Butyryl-[acp]. Butyryl-[acp] + NAD+ <=> But-2-enoyl-[acyl-carrier protein] + NADH + H+ (R04429, EC 1.3.1.9). Catalysed by enoyl-[acyl-carrier protein] reductase II: fabK (SPy_1751).
5. Butyryl-[acp] + Malonyl-[acyl-carrier protein] => 3-Oxohexanoyl-[acp]. Butyryl-[acp] + Malonyl-[acyl-carrier protein] <=> 3-Oxohexanoyl-[acp] + CO2 + Acyl-carrier protein (R04952, EC 2.3.1.179). Catalysed by 3-oxoacyl-[acyl-carrier-protein] synthase II: fabF.
6. 3-Oxohexanoyl-[acp] <=> (3R)-3-Hydroxyhexanoyl-[acyl-carrier protein]. (3R)-3-Hydroxyhexanoyl-[acyl-carrier protein] + NADP+ <=> 3-Oxohexanoyl-[acp] + NADPH + H+ (R04953, EC 1.1.1.100). Catalysed by 3-oxoacyl-[acyl-carrier protein] reductase: SPy_0440, fabG.
7. (3R)-3-Hydroxyhexanoyl-[acyl-carrier protein] <=> trans-Hex-2-enoyl-[acp]. (3R)-3-Hydroxyhexanoyl-[acyl-carrier protein] <=> trans-Hex-2-enoyl-[acp] + H2O (R04954, EC 4.2.1.59). Catalysed by 3-hydroxyacyl-[acyl-carrier-protein] dehydratase: fabZ.
8. trans-Hex-2-enoyl-[acp] <=> Hexanoyl-[acp]. Hexanoyl-[acp] + NAD+ <=> trans-Hex-2-enoyl-[acp] + NADH + H+ (R04955, EC 1.3.1.9). Catalysed by enoyl-[acyl-carrier protein] reductase II: fabK.
9. Hexanoyl-[acp] + Malonyl-[acyl-carrier protein] => 3-Oxooctanoyl-[acp]. Hexanoyl-[acp] + Malonyl-[acyl-carrier protein] <=> 3-Oxooctanoyl-[acp] + CO2 + Acyl-carrier protein (R04957, EC 2.3.1.179). Catalysed by 3-oxoacyl-[acyl-carrier-protein] synthase II: fabF.
10. 3-Oxooctanoyl-[acp] <=> (3R)-3-Hydroxyoctanoyl-[acyl-carrier protein]. (3R)-3-Hydroxyoctanoyl-[acyl-carrier protein] + NADP+ <=> 3-Oxooctanoyl-[acp] + NADPH + H+ (R04536, EC 1.1.1.100). Catalysed by 3-oxoacyl-[acyl-carrier protein] reductase: SPy_0440, fabG.
11. (3R)-3-Hydroxyoctanoyl-[acyl-carrier protein] <=> trans-Oct-2-enoyl-[acp]. (3R)-3-Hydroxyoctanoyl-[acyl-carrier protein] <=> trans-Oct-2-enoyl-[acp] + H2O (R04537, EC 4.2.1.59). Catalysed by 3-hydroxyacyl-[acyl-carrier-protein] dehydratase: fabZ.
12. trans-Oct-2-enoyl-[acp] <=> Octanoyl-[acp]. Octanoyl-[acp] + NAD+ <=> trans-Oct-2-enoyl-[acp] + NADH + H+ (R04958, EC 1.3.1.9). Catalysed by enoyl-[acyl-carrier protein] reductase II: fabK.
13. Octanoyl-[acp] + Malonyl-[acyl-carrier protein] => 3-Oxodecanoyl-[acp]. Octanoyl-[acp] + Malonyl-[acyl-carrier protein] <=> 3-Oxodecanoyl-[acp] + CO2 + Acyl-carrier protein (R04960, EC 2.3.1.179). Catalysed by 3-oxoacyl-[acyl-carrier-protein] synthase II: fabF.
14. 3-Oxodecanoyl-[acp] <=> (3R)-3-Hydroxydecanoyl-[acyl-carrier protein]. (3R)-3-Hydroxydecanoyl-[acyl-carrier protein] + NADP+ <=> 3-Oxodecanoyl-[acp] + NADPH (R04534, EC 1.1.1.100). Catalysed by 3-oxoacyl-[acyl-carrier protein] reductase: SPy_0440, fabG.
15. (3R)-3-Hydroxydecanoyl-[acyl-carrier protein] <=> trans-Dec-2-enoyl-[acp]. (3R)-3-Hydroxydecanoyl-[acyl-carrier protein] <=> trans-Dec-2-enoyl-[acp] + H2O (R04535, EC 4.2.1.59). Catalysed by 3-hydroxyacyl-[acyl-carrier-protein] dehydratase: fabZ.
16. trans-Dec-2-enoyl-[acp] <=> Decanoyl-[acp]. Decanoyl-[acp] + NAD+ <=> trans-Dec-2-enoyl-[acp] + NADH + H+ (R04961, EC 1.3.1.9). Catalysed by enoyl-[acyl-carrier protein] reductase II: fabK.
17. Decanoyl-[acp] + Malonyl-[acyl-carrier protein] => 3-Oxododecanoyl-[acp]. Decanoyl-[acp] + Malonyl-[acyl-carrier protein] <=> 3-Oxododecanoyl-[acp] + CO2 + Acyl-carrier protein (R04963, EC 2.3.1.179). Catalysed by 3-oxoacyl-[acyl-carrier-protein] synthase II: fabF.
18. 3-Oxododecanoyl-[acp] <=> (3R)-3-Hydroxydodecanoyl-[acyl-carrier protein]. (3R)-3-Hydroxydodecanoyl-[acyl-carrier protein] + NADP+ <=> 3-Oxododecanoyl-[acp] + NADPH + H+ (R04964, EC 1.1.1.100). Catalysed by 3-oxoacyl-[acyl-carrier protein] reductase: SPy_0440, fabG.
19. (3R)-3-Hydroxydodecanoyl-[acyl-carrier protein] <=> trans-Dodec-2-enoyl-[acp]. (3R)-3-Hydroxydodecanoyl-[acyl-carrier protein] <=> trans-Dodec-2-enoyl-[acp] + H2O (R04965, EC 4.2.1.59). Catalysed by 3-hydroxyacyl-[acyl-carrier-protein] dehydratase: fabZ.
20. trans-Dodec-2-enoyl-[acp] <=> Dodecanoyl-[acyl-carrier protein]. Dodecanoyl-[acyl-carrier protein] + NAD+ <=> trans-Dodec-2-enoyl-[acp] + NADH + H+ (R04724, EC 1.3.1.9). Catalysed by enoyl-[acyl-carrier protein] reductase II: fabK.
21. Dodecanoyl-[acyl-carrier protein] + Malonyl-[acyl-carrier protein] => 3-Oxotetradecanoyl-[acp]. Dodecanoyl-[acyl-carrier protein] + Malonyl-[acyl-carrier protein] <=> 3-Oxotetradecanoyl-[acp] + CO2 + Acyl-carrier protein (R04726, EC 2.3.1.179). Catalysed by 3-oxoacyl-[acyl-carrier-protein] synthase II: fabF.
22. 3-Oxotetradecanoyl-[acp] <=> (3R)-3-Hydroxytetradecanoyl-[acyl-carrier protein]. (3R)-3-Hydroxytetradecanoyl-[acyl-carrier protein] + NADP+ <=> 3-Oxotetradecanoyl-[acp] + NADPH + H+ (R04566, EC 1.1.1.100). Catalysed by 3-oxoacyl-[acyl-carrier protein] reductase: SPy_0440, fabG.
23. (3R)-3-Hydroxytetradecanoyl-[acyl-carrier protein] <=> trans-Tetradec-2-enoyl-[acp]. (3R)-3-Hydroxytetradecanoyl-[acyl-carrier protein] <=> trans-Tetradec-2-enoyl-[acp] + H2O (R04568, EC 4.2.1.59). Catalysed by 3-hydroxyacyl-[acyl-carrier-protein] dehydratase: fabZ.
24. trans-Tetradec-2-enoyl-[acp] <=> Tetradecanoyl-[acp]. Tetradecanoyl-[acp] + NAD+ <=> trans-Tetradec-2-enoyl-[acp] + NADH + H+ (R04966, EC 1.3.1.9). Catalysed by enoyl-[acyl-carrier protein] reductase II: fabK.
25. Tetradecanoyl-[acp] + Malonyl-[acyl-carrier protein] => 3-Oxohexadecanoyl-[acp]. Tetradecanoyl-[acp] + Malonyl-[acyl-carrier protein] <=> 3-Oxohexadecanoyl-[acp] + CO2 + Acyl-carrier protein (R04968, EC 2.3.1.179). Catalysed by 3-oxoacyl-[acyl-carrier-protein] synthase II: fabF.
26. 3-Oxohexadecanoyl-[acp] <=> (3R)-3-Hydroxypalmitoyl-[acyl-carrier protein]. (3R)-3-Hydroxypalmitoyl-[acyl-carrier protein] + NADP+ <=> 3-Oxohexadecanoyl-[acp] + NADPH + H+ (R04543, EC 1.1.1.100). Catalysed by 3-oxoacyl-[acyl-carrier protein] reductase: SPy_0440, fabG.
27. (3R)-3-Hydroxypalmitoyl-[acyl-carrier protein] <=> trans-Hexadec-2-enoyl-[acp]. (3R)-3-Hydroxypalmitoyl-[acyl-carrier protein] <=> trans-Hexadec-2-enoyl-[acp] + H2O (R04544, EC 4.2.1.59). Catalysed by 3-hydroxyacyl-[acyl-carrier-protein] dehydratase: fabZ.
28. trans-Hexadec-2-enoyl-[acp] <=> Hexadecanoyl-[acp]. Hexadecanoyl-[acp] + NAD+ <=> trans-Hexadec-2-enoyl-[acp] + NADH + H+ (R04969, EC 1.3.1.9). Catalysed by enoyl-[acyl-carrier protein] reductase II: fabK.

Fatty acid biosynthesis, initiation (module M00082, complete in this genome)
1. Acetyl-CoA <=> Malonyl-CoA. ATP + Acetyl-CoA + HCO3- <=> ADP + Orthophosphate + Malonyl-CoA (R00742, EC 6.4.1.2). Catalysed by acetyl-CoA carboxylase, biotin carboxylase subunit: accC (SPy_1745); acetyl-CoA carboxylase carboxyl transferase subunit alpha: accA (SPy_1743); acetyl-CoA carboxylase carboxyl transferase subunit beta: accD (SPy_1744); acetyl-CoA carboxylase biotin carboxyl carrier protein: accB (SPy_1747).
2. Malonyl-CoA => Malonyl-[acyl-carrier protein]. Malonyl-CoA + Acyl-carrier protein <=> CoA + Malonyl-[acyl-carrier protein] (R01626, EC 2.3.1.39). Catalysed by [acyl-carrier-protein] S-malonyltransferase: fabD (SPy_1750).
3. From the substrate of step 1: Acetyl-CoA => Acetyl-[acyl-carrier protein]. Reaction R01624. No gene is listed for this step.
4. Acetyl-[acyl-carrier protein] + Malonyl-[acyl-carrier protein] => Acetoacetyl-[acp]. Reaction R04355 (fabF), as in step 1 of module M00083.
- Alternative to steps 3-4: Acetyl-CoA + Malonyl-[acyl-carrier protein] => Acetoacetyl-[acp]. Acetyl-CoA + Malonyl-[acyl-carrier protein] <=> Acetoacetyl-[acp] + CoA + CO2 (R10707, EC 2.3.1.180). Catalysed by 3-oxoacyl-[acyl-carrier-protein] synthase III: fabH (SPy_1754).

Further reactions
- Acyl-[acyl-carrier protein] + Malonyl-[acyl-carrier protein] => 3-Oxoacyl-[acyl-carrier protein]. Acyl-[acyl-carrier protein] + Malonyl-[acyl-carrier protein] <=> 3-Oxoacyl-[acyl-carrier protein] + CO2 + Acyl-carrier protein (R02768, EC 2.3.1.179). Catalysed by 3-oxoacyl-[acyl-carrier-protein] synthase II: fabF.
- 3-Oxoacyl-[acyl-carrier protein] <=> (3R)-3-Hydroxyacyl-[acyl-carrier protein]. (3R)-3-Hydroxyacyl-[acyl-carrier protein] + NADP+ <=> 3-Oxoacyl-[acyl-carrier protein] + NADPH + H+ (R02767, EC 1.1.1.100). Catalysed by 3-oxoacyl-[acyl-carrier protein] reductase: SPy_0440, fabG.
- (3R)-3-Hydroxyacyl-[acyl-carrier protein] <=> trans-2,3-Dehydroacyl-[acyl-carrier protein]. (3R)-3-Hydroxyacyl-[acyl-carrier protein] <=> trans-2,3-Dehydroacyl-[acyl-carrier protein] + H2O (R10208, EC 4.2.1.59). Catalysed by 3-hydroxyacyl-[acyl-carrier-protein] dehydratase: fabZ.
- trans-2,3-Dehydroacyl-[acyl-carrier protein] <=> Acyl-[acyl-carrier protein]. Acyl-[acyl-carrier protein] + NAD+ <=> trans-2,3-Dehydroacyl-[acyl-carrier protein] + NADH + H+ (R01403, EC 1.3.1.9). Catalysed by enoyl-[acyl-carrier protein] reductase II: fabK.
- Hexadecanoyl-[acp] + Malonyl-[acyl-carrier protein] => 3-Oxostearoyl-[acp]. Hexadecanoyl-[acp] + Malonyl-[acyl-carrier protein] <=> 3-Oxostearoyl-[acp] + Acyl-carrier protein + CO2 (R07762, EC 2.3.1.179). Catalysed by 3-oxoacyl-[acyl-carrier-protein] synthase II: fabF.
- 3-Oxostearoyl-[acp] <=> (3R)-3-Hydroxyoctadecanoyl-[acyl-carrier protein]. 3-Oxostearoyl-[acp] + NADPH + H+ <=> (3R)-3-Hydroxyoctadecanoyl-[acyl-carrier protein] + NADP+ (R07763, EC 1.1.1.100). Catalysed by 3-oxoacyl-[acyl-carrier protein] reductase: SPy_0440, fabG.
- (3R)-3-Hydroxyoctadecanoyl-[acyl-carrier protein] <=> (2E)-Octadecenoyl-[acp]. (3R)-3-Hydroxyoctadecanoyl-[acyl-carrier protein] <=> (2E)-Octadecenoyl-[acp] + H2O (R07764, EC 2.3.1.-, 4.2.1.-). Catalysed by 3-hydroxyacyl-[acyl-carrier-protein] dehydratase: fabZ.
- (2E)-Octadecenoyl-[acp] <=> Octadecanoyl-[acyl-carrier protein]. (2E)-Octadecenoyl-[acp] + NADH + H+ <=> Octadecanoyl-[acyl-carrier protein] + NAD+ (R07765, EC 1.3.1.9). Catalysed by enoyl-[acyl-carrier protein] reductase II: fabK.
- trans-Dec-2-enoyl-[acp] <=> cis-Dec-3-enoyl-[acp] (R07639, EC 5.3.3.14). Catalysed by trans-2-decenoyl-[acyl-carrier protein] isomerase: phaB (SPy_1758).

Other genes on the map
- acpP.2 (SPy_0023): putative acyl carrier protein [K02078]
- acpP (SPy_1753): putative acyl carrier protein [K02078]

Modules complete in this genome
- Fatty acid biosynthesis, initiation (M00082)
- Fatty acid biosynthesis, elongation (M00083)
